One subsystem of Path2Models BMID000000142754, a genome-scale metabolic model of Mycobacterium sp. MOTT36Y: 1 reaction and 1 gene.
The model assigns no subsystems; reactions are grouped by the KEGG pathway of their KEGG reaction, so a group may be only a fragment of its pathway. Arrows are two-way because the pipeline did not curate directions.

reaction | equation | compartment | EC | gene rule | PMID
1-Acyl-glycerone-3-phosphate:long-chain-alcohol O-3-phospho-2-oxopropanyltransferase | 1-acylglycerone 3-phosphate + fatty alcohol ⇌ Long-chain acid anion + O-alkylglycerone phosphate | intracellular | 2.5.1.26 | W7S_10210 | -

Subsystem: Ether lipid metabolism